L_lactis_NZ9000 (DriesClose/Validation-PaRMMoSaHN): pyruvate fermentation to ethanol I
Organism: an organism or community that the file does not name
21 reactions and 8 genes.

1. Acetyl-CoA:formate C-acetyltransferase, EC 2.3.1.54
   Pyruvate + CoA → Acetyl-CoA + Formate  (cytosol)
   Genes: KDHFCO_03345

2. acetaldehyde:NAD+ oxidoreductase (CoA-acetylating), EC 1.2.1.10
   NAD + CoA + Acetaldehyde ⇌ H+ + NADH + Acetyl-CoA  (cytosol)
   Genes: KDHFCO_12640

3. Ethanol:NAD+ oxidoreductase, EC 1.1.1.1
   NAD + Ethanol ⇌ H+ + NADH + Acetaldehyde  (cytosol)
   Genes: KDHFCO_04990 or KDHFCO_12640

4. Glycerol:NAD+ oxidoreductase, EC 1.1.1.1
   NAD + Glycerol ⇌ H+ + NADH + D-Glyceraldehyde  (cytosol)
   Genes: KDHFCO_01455 or KDHFCO_01865 or KDHFCO_04990 or KDHFCO_06540 or KDHFCO_10675 or KDHFCO_12640

5. butanal:NAD+ oxidoreductase (CoA-acylating), EC 1.2.1.10
   NAD + CoA + Butanal ⇌ H+ + NADH + Butyryl-CoA  (cytosol)
   Genes: KDHFCO_12640

6. Retinol:NAD+ oxidoreductase, EC 1.1.1.1
   NAD + Retinol ⇌ H+ + NADH + Retinal  (cytosol)
   Genes: KDHFCO_00495 or KDHFCO_04990 or KDHFCO_12640

7. Propane-1,3-diol:NAD+ 1-oxidoreductase, EC 1.1.1.1
   H+ + NADH + Propanal ⇌ NAD + Optal  (cytosol)
   Genes: KDHFCO_04990 or KDHFCO_12640

8. Phenylethylalcohol:NAD+ oxidoreductase, EC 1.1.1.1
   NAD + 2-phenylethanol ⇌ H+ + NADH + alpha-Tolualdehyde  (cytosol)
   Genes: KDHFCO_04990 or KDHFCO_12640

9. 4-Hydroxyphenylethanol:NAD+ oxidoreductase, EC 1.1.1.1
   NAD + Tyrosol ⇌ H+ + NADH + 4-Hydroxyphenylacetaldehyde  (cytosol)
   Genes: KDHFCO_04990 or KDHFCO_12640

10. rxn03282, EC 1.1.1.1
   NAD + 5beta-Cholestane-3alpha,7alpha,26-triol ⇌ H+ + NADH + 3alpha,7alpha-Dihydroxy-5beta-cholestan-26-al  (cytosol)
   Genes: KDHFCO_04990 or KDHFCO_12640

11. 3,4-Dihydroxyphenylethyleneglycol:NAD+ oxidoreductase, EC 1.1.1.1
   NAD + 3,4-Dihydroxyphenylethyleneglycol ⇌ H+ + NADH + 3,4-Dihydroxymandelaldehyde  (cytosol)
   Genes: KDHFCO_04990 or KDHFCO_12640

12. 3-Methylbutanol:NAD(P) oxidoreductase, EC 1.1.1.1
   NAD + Isoamyl alcohol ⇌ H+ + NADH + 3-Methylbutanal  (cytosol)
   Genes: KDHFCO_04990 or KDHFCO_12640

13. 1-hydroxymethylnaphthalene:NAD+ oxidoreductase, EC 1.1.1.1
   NAD + 1-Naphthalenemethanol ⇌ H+ + NADH + 1-Naphthaldehyde  (cytosol)
   Genes: KDHFCO_04990 or KDHFCO_12640

14. (2-naphthyl)methanol:NAD+ oxidoreductase, EC 1.1.1.1
   NAD + (2-Naphthyl)methanol ⇌ H+ + NADH + 2-Naphthaldehyde  (cytosol)
   Genes: KDHFCO_04990 or KDHFCO_12640

15. propanoyl-CoA:formate C-propanoyltransferase, EC 2.3.1.54
   CoA + 2-Oxobutyrate → Formate + Propionyl-CoA  (cytosol)
   Genes: KDHFCO_03345

16. Trichloroethanol:NAD+ oxidoreductase, EC 1.1.1.1
   H+ + NADH + Chloral hydrate → H2O + NAD + Trichloroethanol  (cytosol)
   Genes: KDHFCO_04990 or KDHFCO_12640

17. alcophosphamide:NAD+ oxidoreductase, EC 1.1.1.1
   H+ + NADH + Aldophosphamide ⇌ NAD + Alcophosphamide  (cytosol)
   Genes: KDHFCO_04990 or KDHFCO_12640

18. 2-phenyl-1,3-propanediol monocarbamate:NAD+ oxidoreductase, EC 1.1.1.1
   NAD + 2-Phenyl-1,3-propanediol monocarbamate ⇌ H+ + NADH + 3-Carbamoyl-2-phenylpropionaldehyde  (cytosol)
   Genes: KDHFCO_04990 or KDHFCO_12640

19. 4-hydroxy-5-phenyltetrahydro-1,3-oxazin-2-one:NAD+ oxidoreductase, EC 1.1.1.1
   NAD + 4-Hydroxy-5-phenyltetrahydro-1,3-oxazin-2-one ⇌ H+ + NADH + 5-Phenyl-1,3-oxazinane-2,4-dione  (cytosol)
   Genes: KDHFCO_04990 or KDHFCO_12640

20. trans-3-Chloro-2-propene-1-ol:NAD+ oxidoreductase, EC 1.1.1.1
   NAD + trans-3-Chloro-2-propene-1-ol ⇌ H+ + NADH + 3-Chloroallyl aldehyde  (cytosol)
   Genes: KDHFCO_04990 or KDHFCO_12640

21. cis-3-Chloro-2-propene-1-ol:NAD+ oxidoreductase, EC 1.1.1.1
   NAD + cis-3-Chloro-2-propene-1-ol ⇌ H+ + NADH + cis-3-Chloroallyl aldehyde  (cytosol)
   Genes: KDHFCO_04990 or KDHFCO_12640